# Carbon metabolism - Trabulsiella odontotermitis
KEGG pathway toe01200
Organism: Trabulsiella odontotermitis (Prokaryotes > Bacteria > Enterobacteria > Trabulsiella)
Derived from the reference map by orthology, which does not show that the pathway is active here.
Class: Pathway map

Carbon metabolism is the most basic aspect of life. This map presents an overall view of central carbon metabolism, where the number of carbons is shown for each compound denoted by a circle, excluding a cofactor (CoA, CoM, THF, or THMPT) that is replaced by an asterisk. The map contains carbon utilization pathways of glycolysis (map00010), pentose phosphate pathway (map00030), and citrate cycle (map00020), and six known carbon fixation pathways (map00710 and map00720) as well as some pathways of methane metabolism (map00680). The six carbon fixation pathways are: (1) reductive pentose phosphate cycle (Calvin cycle) in plants and cyanobacteria that perform oxygenic photosynthesis, (2) reductive citrate cycle in photosynthetic green sulfur bacteria and some chemolithoautotrophs, (3) 3-hydroxypropionate bi-cycle in photosynthetic green nonsulfur bacteria, two variants of 4-hydroxybutyrate pathways in Crenarchaeota called (4) hydroxypropionate-hydroxybutyrate cycle and (5) dicarboxylate-hydroxybutyrate cycle, and (6) reductive acetyl-CoA pathway in methanogenic bacteria.

[Pentose phosphate pathway (Pentose phosphate cycle) (module M00004, complete in this genome)]
1. beta-D-Glucose 6-phosphate => D-Glucono-1,5-lactone 6-phosphate. beta-D-Glucose 6-phosphate + NADP+ <=> D-Glucono-1,5-lactone 6-phosphate + NADPH + H+ (R02736, EC 1.1.1.363, 1.1.1.49). Catalysed by glucose-6-phosphate 1-dehydrogenase: zwf (QMG90_12870). Alternatively: beta-D-Glucose 6-phosphate + NAD+ <=> D-Glucono-1,5-lactone 6-phosphate + NADH + H+ (R10907, EC 1.1.1.363). Catalysed by glucose-6-phosphate 1-dehydrogenase: zwf.
2. D-Glucono-1,5-lactone 6-phosphate => 6-Phospho-D-gluconate. D-Glucono-1,5-lactone 6-phosphate + H2O <=> 6-Phospho-D-gluconate (R02035, EC 3.1.1.31). Catalysed by 6-phosphogluconolactonase: pgl (QMG90_14600), QMG90_19185.
3. 6-Phospho-D-gluconate => D-Ribulose 5-phosphate. 6-Phospho-D-gluconate + NADP+ <=> D-Ribulose 5-phosphate + CO2 + NADPH + H+ (R01528, EC 1.1.1.44). Catalysed by 6-phosphogluconate dehydrogenase: gndA (QMG90_13790). Alternatively: 6-Phospho-D-gluconate + NAD+ <=> D-Ribulose 5-phosphate + CO2 + NADH + H+ (R10221, EC 1.1.1.343). Catalysed by 6-phosphogluconate dehydrogenase: gndA.
4. D-Ribulose 5-phosphate <=> D-Xylulose 5-phosphate (R01529, EC 5.1.3.1). Catalysed by ribulose-phosphate 3-epimerase: rpe (QMG90_01390).
5. From the product of step 3: D-Ribulose 5-phosphate <=> D-Ribose 5-phosphate. D-Ribose 5-phosphate <=> D-Ribulose 5-phosphate (R01056, EC 5.3.1.6). Catalysed by ribose 5-phosphate isomerase A: rpiA (QMG90_04615); ribose 5-phosphate isomerase B: QMG90_21455.
6. D-Ribose 5-phosphate + D-Xylulose 5-phosphate <=> Sedoheptulose 7-phosphate + D-Glyceraldehyde 3-phosphate. Sedoheptulose 7-phosphate + D-Glyceraldehyde 3-phosphate <=> D-Ribose 5-phosphate + D-Xylulose 5-phosphate (R01641, EC 2.2.1.1). Catalysed by transketolase: tkt (QMG90_04545), tkt (QMG90_06865), QMG90_07525, QMG90_07530, QMG90_15340, QMG90_15345, tkt (QMG90_21465).
7. Sedoheptulose 7-phosphate + D-Glyceraldehyde 3-phosphate <=> D-Erythrose 4-phosphate + D-Fructose 6-phosphate (R08575, EC 2.2.1.2). Catalysed by transaldolase: tal (QMG90_18175), tal (QMG90_21460).
8. D-Erythrose 4-phosphate + D-Xylulose 5-phosphate <=> D-Fructose 6-phosphate + D-Glyceraldehyde 3-phosphate. D-Fructose 6-phosphate + D-Glyceraldehyde 3-phosphate <=> D-Erythrose 4-phosphate + D-Xylulose 5-phosphate (R01067, EC 2.2.1.1). Catalysed by transketolase: tkt, QMG90_07525, QMG90_07530, QMG90_15340, QMG90_15345.
9. D-Fructose 6-phosphate <=> alpha-D-Glucose 6-phosphate. alpha-D-Glucose 6-phosphate <=> D-Fructose 6-phosphate (R13199, EC 5.3.1.9). Catalysed by glucose-6-phosphate isomerase: pgi (QMG90_20565); glucose-6-phosphate isomerase, archaeal: QMG90_18085, QMG90_18090.
10. alpha-D-Glucose 6-phosphate <=> beta-D-Glucose 6-phosphate (R02739, EC 5.3.1.9). Catalysed by glucose-6-phosphate isomerase: pgi; glucose-6-phosphate isomerase, archaeal: QMG90_18085, QMG90_18090.

[Glycolysis (Embden-Meyerhof pathway), glucose => pyruvate (module M00001, complete in this genome)]
1. alpha-D-Glucose => alpha-D-Glucose 6-phosphate. ATP + alpha-D-Glucose <=> ADP + alpha-D-Glucose 6-phosphate (R01786, EC 2.7.1.2). Catalysed by glucokinase: glk (QMG90_07085).
2. alpha-D-Glucose 6-phosphate <=> D-Fructose 6-phosphate. Reaction R13199 (pgi, QMG90_18085, QMG90_18090), as in step 9 of module M00004.
3. D-Fructose 6-phosphate => D-Fructose 1,6-bisphosphate. ATP + D-Fructose 6-phosphate <=> ADP + D-Fructose 1,6-bisphosphate (R00756, EC 2.7.1.11). Catalysed by 6-phosphofructokinase 1: pfkA (QMG90_21580); 6-phosphofructokinase 2: pfkB (QMG90_12165).
4. D-Fructose 1,6-bisphosphate <=> Glycerone phosphate + D-Glyceraldehyde 3-phosphate (R01068, EC 4.1.2.13). Catalysed by fructose-bisphosphate aldolase, class II: fbaA (QMG90_04560); fructose-bisphosphate aldolase, class I: fbaB (QMG90_14030).
5. Glycerone phosphate <=> D-Glyceraldehyde 3-phosphate. D-Glyceraldehyde 3-phosphate <=> Glycerone phosphate (R01015, EC 5.3.1.1). Catalysed by triosephosphate isomerase (TIM): tpiA (QMG90_00255), QMG90_21445.
6. D-Glyceraldehyde 3-phosphate <=> 3-Phospho-D-glyceroyl phosphate. D-Glyceraldehyde 3-phosphate + Orthophosphate + NAD+ <=> 3-Phospho-D-glyceroyl phosphate + NADH + H+ (R01061, EC 1.2.1.12). Catalysed by glyceraldehyde 3-phosphate dehydrogenase (phosphorylating): gapA (QMG90_10055), gap (QMG90_10815), gap (QMG90_12450).
7. 3-Phospho-D-glyceroyl phosphate <=> 3-Phospho-D-glycerate. ATP + 3-Phospho-D-glycerate <=> ADP + 3-Phospho-D-glyceroyl phosphate (R01512, EC 2.7.2.3). Catalysed by phosphoglycerate kinase: pgk (QMG90_04555).
8. 3-Phospho-D-glycerate <=> 2-Phospho-D-glycerate. 2-Phospho-D-glycerate <=> 3-Phospho-D-glycerate (R01518, EC 5.4.2.11, 5.4.2.12). Catalysed by 2,3-bisphosphoglycerate-dependent phosphoglycerate mutase: gpmA (QMG90_14660); 2,3-bisphosphoglycerate-independent phosphoglycerate mutase: gpmM (QMG90_00465); 2,3-bisphosphoglycerate-dependent phosphoglycerate mutase: gpmB (QMG90_18250).
9. 2-Phospho-D-glycerate <=> Phosphoenolpyruvate. 2-Phospho-D-glycerate <=> Phosphoenolpyruvate + H2O (R00658, EC 4.2.1.11). Catalysed by enolase 1/2/3: eno (QMG90_05465).
10. Phosphoenolpyruvate => Pyruvate. ATP + Pyruvate <=> ADP + Phosphoenolpyruvate (R00200, EC 2.7.1.40). Catalysed by pyruvate kinase: pykF (QMG90_11975), pyk (QMG90_12880).

[Citrate cycle (TCA cycle, Krebs cycle) (module M00009, complete in this genome)]
1. Acetyl-CoA + Oxaloacetate <=> Citrate. Citrate + CoA <=> Acetyl-CoA + H2O + Oxaloacetate (R00351, EC 2.3.3.1). Catalysed by citrate synthase: QMG90_14815.
2. Citrate => Isocitrate. Citrate <=> cis-Aconitate + H2O (R01325, EC 4.2.1.3). Catalysed by aconitate hydratase: acnA (QMG90_10450); aconitate hydratase 2 / 2-methylisocitrate dehydratase: acnB (QMG90_17615). Then: Isocitrate <=> cis-Aconitate + H2O (R01900, EC 4.2.1.3). Catalysed by aconitate hydratase: acnA; aconitate hydratase 2 / 2-methylisocitrate dehydratase: acnB. Alternatively: Citrate <=> Isocitrate (R01324, EC 4.2.1.3). Catalysed by aconitate hydratase: acnA; aconitate hydratase 2 / 2-methylisocitrate dehydratase: acnB.
3. Isocitrate => 2-Oxoglutarate. Isocitrate + NADP+ <=> Oxalosuccinate + NADPH + H+ (R01899, EC 1.1.1.42). Catalysed by isocitrate dehydrogenase: icd (QMG90_09890). Then: Oxalosuccinate <=> 2-Oxoglutarate + CO2 (R00268, EC 1.1.1.42). Catalysed by isocitrate dehydrogenase: icd. Alternatively: Isocitrate + NADP+ <=> 2-Oxoglutarate + CO2 + NADPH + H+ (R00267, EC 1.1.1.42). Catalysed by isocitrate dehydrogenase: icd.
4. 2-Oxoglutarate + Enzyme N6-(lipoyl)lysine => [Dihydrolipoyllysine-residue succinyltransferase] S-succinyldihydrolipoyllysine. 2-Oxoglutarate + Thiamin diphosphate <=> 3-Carboxy-1-hydroxypropyl-ThPP + CO2 (R00621, EC 1.2.4.2). Catalysed by 2-oxoglutarate dehydrogenase E1 component: sucA (QMG90_14790). Then: 3-Carboxy-1-hydroxypropyl-ThPP + Enzyme N6-(lipoyl)lysine <=> [Dihydrolipoyllysine-residue succinyltransferase] S-succinyldihydrolipoyllysine + Thiamin diphosphate (R03316, EC 1.2.4.2). Catalysed by 2-oxoglutarate dehydrogenase E1 component: sucA. Alternatively: 2-Oxoglutarate + Enzyme N6-(lipoyl)lysine <=> [Dihydrolipoyllysine-residue succinyltransferase] S-succinyldihydrolipoyllysine + CO2 (R01700, EC 1.2.4.2). Catalysed by 2-oxoglutarate dehydrogenase E1 component: sucA.
5. [Dihydrolipoyllysine-residue succinyltransferase] S-succinyldihydrolipoyllysine => Succinyl-CoA + Enzyme N6-(dihydrolipoyl)lysine. Succinyl-CoA + Enzyme N6-(dihydrolipoyl)lysine <=> CoA + [Dihydrolipoyllysine-residue succinyltransferase] S-succinyldihydrolipoyllysine (R02570, EC 2.3.1.61). Catalysed by 2-oxoglutarate dehydrogenase E2 component (dihydrolipoamide succinyltransferase): odhB (QMG90_14785).
6. Enzyme N6-(dihydrolipoyl)lysine => Enzyme N6-(lipoyl)lysine. Enzyme N6-(dihydrolipoyl)lysine + NAD+ <=> Enzyme N6-(lipoyl)lysine + NADH + H+ (R07618, EC 1.8.1.4). Catalysed by dihydrolipoyl dehydrogenase: lpdA (QMG90_17625).
7. Succinyl-CoA <=> Succinate. ATP + Succinate + CoA <=> ADP + Orthophosphate + Succinyl-CoA (R00405, EC 6.2.1.5). Catalysed by succinyl-CoA synthetase alpha subunit: sucD (QMG90_14775); succinyl-CoA synthetase beta subunit: sucC (QMG90_14780).
8. Succinate <=> Fumarate. Quinone + Succinate <=> Hydroquinone + Fumarate (R02164, EC 1.3.5.1). Catalysed by succinate dehydrogenase flavoprotein subunit: sdhA (QMG90_14800); succinate dehydrogenase iron-sulfur subunit: sdhB (QMG90_14795); succinate dehydrogenase cytochrome b subunit: sdhC (QMG90_14810); succinate dehydrogenase membrane anchor subunit: sdhD (QMG90_14805); succinate dehydrogenase flavoprotein subunit: frdA (QMG90_20070); succinate dehydrogenase iron-sulfur subunit: QMG90_20075; succinate dehydrogenase subunit C: frdC (QMG90_20080); succinate dehydrogenase subunit D: frdD (QMG90_20085).
9. Fumarate <=> (S)-Malate. (S)-Malate <=> Fumarate + H2O (R01082, EC 4.2.1.2). Catalysed by fumarate hydratase, class I: fumA (QMG90_08995), fumA (QMG90_11575); fumarate hydratase subunit alpha: QMG90_13545; fumarate hydratase subunit beta: QMG90_13550; fumarate hydratase, class II: fumC (QMG90_11570).
10. (S)-Malate => Oxaloacetate. (S)-Malate + NAD+ <=> Oxaloacetate + NADH + H+ (R00342, EC 1.1.1.37). Catalysed by malate dehydrogenase: mdh (QMG90_02165). Alternatively: (S)-Malate + Quinone <=> Oxaloacetate + Hydroquinone (R00361, EC 1.1.5.4). Catalysed by malate dehydrogenase (quinone): mqo (QMG90_07830), mqo (QMG90_11150).

[Glyoxylate cycle (module M00012, complete in this genome)]
1. Acetyl-CoA + Oxaloacetate <=> Citrate. Reaction R00351 (QMG90_14815), as in step 1 of module M00009.
2. Citrate => cis-Aconitate. Reaction R01325 (acnA, acnB), as in step 2 of module M00009.
3. cis-Aconitate => Isocitrate. Reaction R01900 (acnA, acnB), as in step 2 of module M00009.
4. Isocitrate => Glyoxylate. Isocitrate <=> Succinate + Glyoxylate (R00479, EC 4.1.3.1). Catalysed by isocitrate/methylisocitrate lyase: aceA (QMG90_20630).
5. Acetyl-CoA + Glyoxylate <=> (S)-Malate. (S)-Malate + CoA <=> Acetyl-CoA + H2O + Glyoxylate (R00472, EC 2.3.3.9). Catalysed by malate synthase: aceB (QMG90_20635).
6. (S)-Malate <=> Oxaloacetate. Reaction R00342 (mdh), as in step 10 of module M00009.

[Entner-Doudoroff pathway, glucose-6P => glyceraldehyde-3P + pyruvate (module M00008, complete in this genome)]
1. beta-D-Glucose 6-phosphate => D-Glucono-1,5-lactone 6-phosphate. Reaction R02736 (zwf), as in step 1 of module M00004.
2. D-Glucono-1,5-lactone 6-phosphate => 6-Phospho-D-gluconate. Reaction R02035 (pgl, QMG90_19185), as in step 2 of module M00004.
3. 6-Phospho-D-gluconate => 2-Dehydro-3-deoxy-6-phospho-D-gluconate. 6-Phospho-D-gluconate <=> 2-Dehydro-3-deoxy-6-phospho-D-gluconate + H2O (R02036, EC 4.2.1.12). Catalysed by phosphogluconate dehydratase: edd (QMG90_12865).
4. 2-Dehydro-3-deoxy-6-phospho-D-gluconate <=> D-Glyceraldehyde 3-phosphate + Pyruvate (R05605, EC 4.1.2.14). Catalysed by 2-dehydro-3-deoxyphosphogluconate aldolase / (4S)-4-hydroxy-2-oxoglutarate aldolase: QMG90_12860.

[Glycine cleavage system (module M00621, complete in this genome)]
1. Glycine + Lipoylprotein <=> [Protein]-S8-aminomethyldihydrolipoyllysine + CO2 (R03425, EC 1.4.4.2). Catalysed by glycine cleavage system P protein (glycine dehydrogenase): gcvP (QMG90_04670).
2. [Protein]-S8-aminomethyldihydrolipoyllysine + Tetrahydrofolate <=> Dihydrolipoylprotein + 5,10-Methylenetetrahydrofolate + Ammonia (R04125, EC 2.1.2.10). Catalysed by glycine cleavage system T protein (aminomethyltransferase): gcvT (QMG90_04660).
3. Dihydrolipoylprotein => Lipoylprotein. Dihydrolipoylprotein + NAD+ <=> Lipoylprotein + NADH + H+ (R03815, EC 1.8.1.4). Catalysed by dihydrolipoyl dehydrogenase: lpdA.
4. From the substrate of step 2: Glycine + Tetrahydrofolate => Ammonia + 5,10-Methylenetetrahydrofolate. Glycine + Tetrahydrofolate + NAD+ <=> 5,10-Methylenetetrahydrofolate + Ammonia + CO2 + NADH + H+ (R01221, EC 1.4.1.27). Catalysed by glycine cleavage system P protein (glycine dehydrogenase): gcvP; dihydrolipoyl dehydrogenase: lpdA; glycine cleavage system T protein (aminomethyltransferase): gcvT; glycine cleavage system H protein: gcvH (QMG90_04665).

[Serine biosynthesis, glycerate-3P => serine (module M00020, complete in this genome)]
1. 3-Phospho-D-glycerate => 3-Phosphonooxypyruvate. 3-Phospho-D-glycerate + NAD+ <=> 3-Phosphonooxypyruvate + NADH + H+ (R01513, EC 1.1.1.95). Catalysed by D-3-phosphoglycerate dehydrogenase / 2-oxoglutarate reductase: serA (QMG90_04620).
2. 3-Phosphonooxypyruvate => O-Phospho-L-serine. O-Phospho-L-serine + 2-Oxoglutarate <=> 3-Phosphonooxypyruvate + L-Glutamate (R04173, EC 2.6.1.52). Catalysed by phosphoserine aminotransferase: serC (QMG90_08705).
3. O-Phospho-L-serine => L-Serine. O-Phospho-L-serine + H2O <=> L-Serine + Orthophosphate (R00582, EC 3.1.3.3). Catalysed by phosphoserine phosphatase: serB (QMG90_18285).

[Pyruvate oxidation, pyruvate => acetyl-CoA (module M00307, complete in this genome)]
1. Pyruvate + Thiamin diphosphate => 2-(alpha-Hydroxyethyl)thiamine diphosphate. Pyruvate + Thiamin diphosphate <=> 2-(alpha-Hydroxyethyl)thiamine diphosphate + CO2 (R00014, EC 1.2.4.1). Catalysed by pyruvate dehydrogenase E1 component: aceE (QMG90_17635).
2. 2-(alpha-Hydroxyethyl)thiamine diphosphate + Enzyme N6-(lipoyl)lysine <=> [Dihydrolipoyllysine-residue acetyltransferase] S-acetyldihydrolipoyllysine + Thiamin diphosphate (R03270, EC 1.2.4.1). Catalysed by pyruvate dehydrogenase E1 component: aceE.
3. [Dihydrolipoyllysine-residue acetyltransferase] S-acetyldihydrolipoyllysine => Acetyl-CoA + Enzyme N6-(dihydrolipoyl)lysine. Acetyl-CoA + Enzyme N6-(dihydrolipoyl)lysine <=> CoA + [Dihydrolipoyllysine-residue acetyltransferase] S-acetyldihydrolipoyllysine (R02569, EC 2.3.1.12). Catalysed by pyruvate dehydrogenase E2 component (dihydrolipoyllysine-residue acetyltransferase): aceF (QMG90_17630).
* Alternative to steps 1-3: Pyruvate => Acetyl-CoA. Pyruvate + CoA + NAD+ <=> Acetyl-CoA + CO2 + NADH + H+ (R00209, EC 1.2.1.104). Catalysed by pyruvate dehydrogenase E1 component: aceE; dihydrolipoyl dehydrogenase: lpdA; pyruvate dehydrogenase E2 component (dihydrolipoyllysine-residue acetyltransferase): aceF. Alternatively: 2 Reduced ferredoxin + Acetyl-CoA + CO2 + 2 H+ <=> 2 Oxidized ferredoxin + Pyruvate + CoA (R01196, EC 1.2.7.1). Catalysed by pyruvate-ferredoxin/flavodoxin oxidoreductase: nifJ (QMG90_10660). Alternatively: Pyruvate + CoA + Oxidized flavodoxin <=> Acetyl-CoA + CO2 + Reduced flavodoxin (R10866, EC 1.2.8.1). Catalysed by pyruvate-ferredoxin/flavodoxin oxidoreductase: nifJ.
4. Enzyme N6-(dihydrolipoyl)lysine => Enzyme N6-(lipoyl)lysine. Reaction R07618 (lpdA), as in step 6 of module M00009.

[Cysteine biosynthesis, serine => cysteine (module M00021, complete in this genome)]
1. L-Serine => O-Acetyl-L-serine. L-Serine + Acetyl-CoA <=> O-Acetyl-L-serine + CoA (R00586, EC 2.3.1.30). Catalysed by serine O-acetyltransferase: cysE (QMG90_00490).
2. O-Acetyl-L-serine + Hydrogen sulfide => L-Cysteine. O-Acetyl-L-serine + Hydrogen sulfide <=> L-Cysteine + Acetate (R00897, EC 2.5.1.47). Catalysed by cysteine synthase: cysK (QMG90_06960).

[Phosphate acetyltransferase-acetate kinase pathway, acetyl-CoA => acetate (module M00579, complete in this genome)]
1. Acetyl-CoA <=> Acetyl phosphate. Acetyl-CoA + Orthophosphate <=> CoA + Acetyl phosphate (R00230, EC 2.3.1.8). Catalysed by phosphate acetyltransferase: pta (QMG90_07545).
2. Acetyl phosphate <=> Acetate. ATP + Acetate <=> ADP + Acetyl phosphate (R00315, EC 2.7.2.1). Catalysed by acetate kinase: ackA (QMG90_07550).

[Reductive pentose phosphate cycle (Calvin cycle) (module M00165, partly present)]
1. CO2 + D-Ribulose 1,5-bisphosphate => 3-Phospho-D-glycerate. Reaction R00024. No gene is listed for this step.
2. 3-Phospho-D-glycerate <=> 3-Phospho-D-glyceroyl phosphate. Reaction R01512 (pgk), as in step 7 of module M00001.
3. 3-Phospho-D-glyceroyl phosphate <=> D-Glyceraldehyde 3-phosphate. Reaction R01061 (gapA, gap), as in step 6 of module M00001.
4. D-Glyceraldehyde 3-phosphate <=> Glycerone phosphate. Reaction R01015 (tpiA, QMG90_21445), as in step 5 of module M00001.
5. D-Glyceraldehyde 3-phosphate + Glycerone phosphate <=> D-Fructose 1,6-bisphosphate. Reaction R01068 (fbaA, fbaB), as in step 4 of module M00001.
6. D-Fructose 1,6-bisphosphate => D-Fructose 6-phosphate. D-Fructose 1,6-bisphosphate + H2O <=> D-Fructose 6-phosphate + Orthophosphate (R00762, EC 3.1.3.11). Catalysed by fructose-1,6-bisphosphatase II: glpX (QMG90_00275); fructose-1,6-bisphosphatase I: fbp (QMG90_19260).
7. D-Fructose 6-phosphate + D-Glyceraldehyde 3-phosphate <=> D-Erythrose 4-phosphate + D-Xylulose 5-phosphate. Reaction R01067 (tkt, QMG90_07525, QMG90_07530, QMG90_15340, QMG90_15345), as in step 8 of module M00004.
8. D-Erythrose 4-phosphate + Glycerone phosphate => Sedoheptulose 1,7-bisphosphate. Sedoheptulose 1,7-bisphosphate <=> Glycerone phosphate + D-Erythrose 4-phosphate (R01829, EC 4.1.2.13). Catalysed by fructose-bisphosphate aldolase, class II: fbaA; fructose-bisphosphate aldolase, class I: fbaB.
9. From the product of step 7: D-Erythrose 4-phosphate + D-Fructose 6-phosphate <=> Sedoheptulose 7-phosphate + D-Glyceraldehyde 3-phosphate. Reaction R08575 (tal), as in step 7 of module M00004.
10. From the product of step 8: Sedoheptulose 1,7-bisphosphate => Sedoheptulose 7-phosphate. Reaction R01845. No gene is listed for this step.
11. Sedoheptulose 7-phosphate + D-Glyceraldehyde 3-phosphate <=> D-Ribose 5-phosphate + D-Xylulose 5-phosphate. Reaction R01641 (tkt, QMG90_07525, QMG90_07530, QMG90_15340, QMG90_15345), as in step 6 of module M00004.
12. D-Ribose 5-phosphate <=> D-Ribulose 5-phosphate. Reaction R01056 (rpiA, QMG90_21455), as in step 5 of module M00004.
13. From the product of step 11: D-Xylulose 5-phosphate <=> D-Ribulose 5-phosphate. Reaction R01529 (rpe), as in step 4 of module M00004.
14. D-Ribulose 5-phosphate => D-Ribulose 1,5-bisphosphate. ATP + D-Ribulose 5-phosphate <=> ADP + D-Ribulose 1,5-bisphosphate (R01523, EC 2.7.1.19). Catalysed by phosphoribulokinase: QMG90_01515.

[Dicarboxylate-hydroxybutyrate cycle (module M00374, partly present)]
1. Acetyl-CoA <=> Pyruvate. Reaction R01196 (nifJ), as in the alternative to steps 1-3 of module M00307.
2. Pyruvate => Phosphoenolpyruvate. ATP + Pyruvate + H2O <=> AMP + Phosphoenolpyruvate + Orthophosphate (R00199, EC 2.7.9.2). Catalysed by pyruvate, water dikinase: ppsA (QMG90_12065).
3. Phosphoenolpyruvate => Oxaloacetate. Orthophosphate + Oxaloacetate <=> H2O + Phosphoenolpyruvate + CO2 (R00345, EC 4.1.1.31). Catalysed by phosphoenolpyruvate carboxylase: ppc (QMG90_21490).
4. Oxaloacetate <=> (S)-Malate. Reaction R00342 (mdh), as in step 10 of module M00009.
5. (S)-Malate <=> Fumarate. Reaction R01082 (fumA, QMG90_13545, QMG90_13550, fumC), as in step 9 of module M00009.
6. Fumarate <=> Succinate. Reaction R02164 (sdhA, sdhB, sdhC, sdhD, frdA, QMG90_20075, frdC, frdD), as in step 8 of module M00009.
7. Succinate <=> Succinyl-CoA. Reaction R00405 (sucD, sucC), as in step 7 of module M00009.
8. Succinyl-CoA => Succinate semialdehyde. Reaction R09280. No gene is listed for this step.
9. Succinate semialdehyde <=> 4-Hydroxybutanoic acid. Reaction R09281. No gene is listed for this step.
10. 4-Hydroxybutanoic acid => 4-Hydroxybutyryl-CoA. Reaction R09279. No gene is listed for this step.
11. 4-Hydroxybutyryl-CoA <=> Crotonoyl-CoA. Reaction R10782. No gene is listed for this step.
12. Crotonoyl-CoA <=> (S)-3-Hydroxybutanoyl-CoA. (S)-3-Hydroxybutanoyl-CoA <=> Crotonoyl-CoA + H2O (R03026, EC 4.2.1.17). Catalysed by 3-hydroxyacyl-CoA dehydrogenase / enoyl-CoA hydratase / 3-hydroxybutyryl-CoA epimerase: fadJ (QMG90_07285); 3-hydroxyacyl-CoA dehydrogenase / enoyl-CoA hydratase / 3-hydroxybutyryl-CoA epimerase / enoyl-CoA isomerase: fadB (QMG90_20890).
13. (S)-3-Hydroxybutanoyl-CoA <=> Acetoacetyl-CoA. (S)-3-Hydroxybutanoyl-CoA + NAD+ <=> Acetoacetyl-CoA + NADH + H+ (R01975, EC 1.1.1.35). Catalysed by 3-hydroxyacyl-CoA dehydrogenase / enoyl-CoA hydratase / 3-hydroxybutyryl-CoA epimerase: fadJ; 3-hydroxyacyl-CoA dehydrogenase / enoyl-CoA hydratase / 3-hydroxybutyryl-CoA epimerase / enoyl-CoA isomerase: fadB.
14. Acetoacetyl-CoA <=> Acetyl-CoA. 2 Acetyl-CoA <=> CoA + Acetoacetyl-CoA (R00238, EC 2.3.1.9). Catalysed by acetyl-CoA C-acetyltransferase: QMG90_05165.

[Further reactions]
* Acetyl-CoA => Malonyl-CoA. ATP + Acetyl-CoA + HCO3- <=> ADP + Orthophosphate + Malonyl-CoA (R00742, EC 6.4.1.2). Catalysed by acetyl-CoA carboxylase, biotin carboxylase subunit: accC (QMG90_02050); acetyl-CoA carboxylase carboxyl transferase subunit alpha: accA (QMG90_17305); acetyl-CoA carboxylase carboxyl transferase subunit beta: accD (QMG90_07405); acetyl-CoA carboxylase biotin carboxyl carrier protein: accB (QMG90_02055).
* 3-Hydroxypropionyl-CoA => Propenoyl-CoA. 3-Hydroxypropionyl-CoA <=> Propenoyl-CoA + H2O (R03045, EC 4.2.1.17). Catalysed by 3-hydroxyacyl-CoA dehydrogenase / enoyl-CoA hydratase / 3-hydroxybutyryl-CoA epimerase: fadJ; 3-hydroxyacyl-CoA dehydrogenase / enoyl-CoA hydratase / 3-hydroxybutyryl-CoA epimerase / enoyl-CoA isomerase: fadB.
* Hydrogen peroxide => Oxygen. 2 Hydrogen peroxide <=> Oxygen + 2 H2O (R00009, EC 1.11.1.6). Catalysed by catalase: katE (QMG90_10285), QMG90_15640.
* Glycine => L-Serine. 5,10-Methylenetetrahydrofolate + Glycine + H2O <=> Tetrahydrofolate + L-Serine (R00945, EC 2.1.2.1). Catalysed by glycine hydroxymethyltransferase: glyA (QMG90_06475).
* (S)-Malate <=> Pyruvate. (S)-Malate + NAD+ <=> Pyruvate + CO2 + NADH + H+ (R00214, EC 1.1.1.38). Catalysed by malate dehydrogenase (oxaloacetate-decarboxylating): QMG90_04865, QMG90_11125.
* Acetate => Acetyl-CoA. ATP + Acetate + CoA <=> AMP + Diphosphate + Acetyl-CoA (R00235, EC 6.2.1.1). Catalysed by acetyl-CoA synthetase: acs (QMG90_20330).
* CO2 <=> CO. CO + H2O + 2 Oxidized ferredoxin <=> CO2 + 2 Reduced ferredoxin + 2 H+ (R07157, EC 1.2.7.4). Catalysed by anaerobic carbon-monoxide dehydrogenase iron sulfur subunit: QMG90_04305; anaerobic carbon-monoxide dehydrogenase catalytic subunit: cooS (QMG90_04310).
* CO2 => Formate. CO2 + Hydrogen <=> Formate (R12754, EC 1.17.98.5). Catalysed by formate dehydrogenase (hydrogenase) / hydrogen-dependent carbon dioxide reductase: fdhF (QMG90_20315).
* 10-Formyltetrahydrofolate => 5,10-Methenyltetrahydrofolate. 5,10-Methenyltetrahydrofolate + H2O <=> 10-Formyltetrahydrofolate + H+ (R01655, EC 3.5.4.9). Catalysed by methylenetetrahydrofolate dehydrogenase (NADP+) / methenyltetrahydrofolate cyclohydrolase: folD (QMG90_15970).
* 5,10-Methenyltetrahydrofolate => 5,10-Methylenetetrahydrofolate. 5,10-Methylenetetrahydrofolate + NADP+ <=> 5,10-Methenyltetrahydrofolate + NADPH (R01220, EC 1.5.1.5). Catalysed by methylenetetrahydrofolate dehydrogenase (NADP+) / methenyltetrahydrofolate cyclohydrolase: folD.
* 5,10-Methylenetetrahydrofolate => 5-Methyltetrahydrofolate. 5-Methyltetrahydrofolate + NAD+ <=> 5,10-Methylenetetrahydrofolate + NADH + H+ (R07168, EC 1.5.1.54). Catalysed by methylenetetrahydrofolate reductase (NADH): metF (QMG90_21510).
* 2-Dehydro-3-deoxy-D-gluconate => 2-Dehydro-3-deoxy-6-phospho-D-gluconate. ATP + 2-Dehydro-3-deoxy-D-gluconate <=> ADP + 2-Dehydro-3-deoxy-6-phospho-D-gluconate (R01541, EC 2.7.1.45). Catalysed by 2-dehydro-3-deoxygluconokinase: QMG90_00685, QMG90_00825.
* Oxaloacetate => Phosphoenolpyruvate. ATP + Oxaloacetate <=> ADP + Phosphoenolpyruvate + CO2 (R00341, EC 4.1.1.49). Catalysed by phosphoenolpyruvate carboxykinase (ATP): pckA (QMG90_01310).
* (S)-Malate <=> Pyruvate + CO2. (S)-Malate + NADP+ <=> Pyruvate + CO2 + NADPH + H+ (R00216, EC 1.1.1.40). Catalysed by malate dehydrogenase (oxaloacetate-decarboxylating)(NADP+): maeB (QMG90_06870).
* D-Ribose 5-phosphate <=> 5-Phospho-alpha-D-ribose 1-diphosphate. ATP + D-Ribose 5-phosphate <=> AMP + 5-Phospho-alpha-D-ribose 1-diphosphate (R01049, EC 2.7.6.1). Catalysed by ribose-phosphate pyrophosphokinase: prs (QMG90_12405).
* (Z)-But-2-ene-1,2,3-tricarboxylate <=> (2S,3R)-3-Hydroxybutane-1,2,3-tricarboxylate. (2S,3R)-3-Hydroxybutane-1,2,3-tricarboxylate <=> (Z)-But-2-ene-1,2,3-tricarboxylate + H2O (R04425, EC 4.2.1.99). Catalysed by aconitate hydratase 2 / 2-methylisocitrate dehydratase: acnB; aconitate hydratase A / 2-methylisocitrate dehydratase: acnA.
* Succinate semialdehyde <=> 4-Hydroxybutanoic acid. 4-Hydroxybutanoic acid + NAD+ <=> Succinate semialdehyde + NADH + H+ (R01644, EC 1.1.1.61). Catalysed by 4-hydroxybutyrate dehydrogenase / sulfolactaldehyde 3-reductase: yihU (QMG90_04995).
* (S)-3-Hydroxybutanoyl-CoA <=> Acetoacetyl-CoA. (S)-3-Hydroxybutanoyl-CoA + NADP+ <=> Acetoacetyl-CoA + NADPH + H+ (R01976, EC 1.1.1.157). Catalysed by 3-hydroxybutyryl-CoA dehydrogenase: paaC (QMG90_10760).
* 2-Oxoglutarate => Succinyl-CoA. 2-Oxoglutarate + CoA + NAD+ <=> Succinyl-CoA + CO2 + NADH + H+ (R08549, EC 1.2.1.105). Catalysed by 2-oxoglutarate dehydrogenase E1 component: sucA; dihydrolipoyl dehydrogenase: lpdA; 2-oxoglutarate dehydrogenase E2 component (dihydrolipoamide succinyltransferase): odhB.
* alpha-D-Glucose 6-phosphate <=> beta-D-Fructose 6-phosphate (R02740, EC 5.3.1.9). Catalysed by glucose-6-phosphate isomerase: pgi; glucose-6-phosphate isomerase, archaeal: QMG90_18085, QMG90_18090.
* L-Serine => Ammonia + Pyruvate. L-Serine <=> Pyruvate + Ammonia (R00220, EC 4.3.1.17, 4.3.1.19). Catalysed by L-serine dehydratase: QMG90_05380, sdaA (QMG90_12660), tdcG (QMG90_18825); threonine dehydratase: tdcB (QMG90_18850), ilvA (QMG90_21235).
* Ammonia => Carbamoyl phosphate. ATP + Ammonia + HCO3- <=> ADP + Carbamoyl phosphate + H2O (R00150, EC 2.7.2.2). Catalysed by carbamate kinase: arcC (QMG90_02880), QMG90_04565, QMG90_19090.
* Formate => CO2. Formate + NAD+ <=> H+ + CO2 + NADH (R00519, EC 1.17.1.9). Catalysed by formate dehydrogenase major subunit: fdnG (QMG90_21700); formate dehydrogenase iron-sulfur subunit: fdxH (QMG90_21705); formate dehydrogenase subunit gamma: fdoI (QMG90_21710).
* D-Gluconic acid => 6-Phospho-D-gluconate. ATP + D-Gluconic acid <=> ADP + 6-Phospho-D-gluconate (R01737, EC 2.7.1.12). Catalysed by gluconokinase: gntK (QMG90_01160).
* Formaldehyde => Formate. S-Formylglutathione + H2O <=> Formate + Glutathione (R00527, EC 3.1.2.12). Catalysed by S-formylglutathione hydrolase: fghA (QMG90_08345).
* Formaldehyde => Formate. S-(Hydroxymethyl)glutathione + NAD+ <=> S-Formylglutathione + NADH + H+ (R06983, EC 1.1.1.284). Catalysed by S-(hydroxymethyl)glutathione dehydrogenase / alcohol dehydrogenase: QMG90_10835.

[Modules complete in this genome]
* Serine biosynthesis, glycerate-3P => serine (M00020)
* Cysteine biosynthesis, serine => cysteine (M00021)
* Citrate cycle, first carbon oxidation, oxaloacetate => 2-oxoglutarate (M00010)
* Citrate cycle, second carbon oxidation, 2-oxoglutarate => oxaloacetate (M00011)
* Glyoxylate cycle (M00012)
* Glycolysis, core module involving three-carbon compounds (M00002)
* Pentose phosphate pathway (Pentose phosphate cycle) (M00004)
* PRPP biosynthesis, ribose-5P => PRPP (M00005)
* Pentose phosphate pathway, oxidative phase, glucose-6P => ribulose-5P (M00006)
* Glycolysis (Embden-Meyerhof pathway), glucose => pyruvate (M00001)
* Pentose phosphate pathway, non-oxidative phase, fructose-6P => ribose-5P (M00007)
* Entner-Doudoroff pathway, glucose-6P => glyceraldehyde-3P + pyruvate (M00008)
* Citrate cycle (TCA cycle, Krebs cycle) (M00009)
* Glycine cleavage system (M00621)
* Phosphate acetyltransferase-acetate kinase pathway, acetyl-CoA => acetate (M00579)
* CAM (Crassulacean acid metabolism), dark (M00168)
* Pyruvate oxidation, pyruvate => acetyl-CoA (M00307)
